Oxidative Phosphorylation in an organism or community that the file does not name
Subsystem of SRR9205559.asm1 (Gibbons-Lab/2021_microbiome_course_data), a genome-scale metabolic model of an organism or community that the file does not name. It holds 26 reactions and 38 genes.
The model file names no subsystems; reactions are grouped by the subsystem or pathway that their identifiers have in BiGG, VMH, KEGG or MetaCyc, so a group may be only a fragment of its pathway.

1. ATP synthase (four protons for one ATP) (periplasm) (ATPS4rpp), EC 3.6.3.14
   ADP [cytosol] + 4 H+ [periplasm] + Phosphate [cytosol] <=> ATP [cytosol] + H2O [cytosol] + 3 H+ [cytosol]
   Genes: (k141_77_320 and k141_77_327) or (k141_77_327 and k141_77_328) or (k141_77_320 and k141_77_323 and k141_77_327) or (k141_77_320 and k141_77_323 and k141_77_325 and k141_77_327)
   MetaNetX MNXR96136

2. Calcium transport via ABC system (CA2abc), EC 3.6.3.8
   ATP [cytosol] + Calcium [extracellular space] + H2O [cytosol] => ADP [cytosol] + Calcium [cytosol] + H+ [cytosol] + Phosphate [cytosol]
   Genes: k141_115_91
   Rhea 18105, 18106; MetaNetX MNXR96434

3. Cytochrome oxidase bd (ubiquinol-8: 2 protons) (CYTBD)
   2 H+ [cytosol] + 0.5 O2 [cytosol] + Ubiquinol-8 [cytosol] => H2O [cytosol] + 2 H+ [extracellular space] + Ubiquinone-8 [cytosol]
   Genes: k141_101_335
   MetaNetX MNXR97031

4. Cytochrome oxidase bd (ubiquinol-8: 2 protons) (periplasm) (CYTBDpp)
   2 H+ [cytosol] + 0.5 O2 [cytosol] + Ubiquinol-8 [cytosol] => H2O [cytosol] + 2 H+ [periplasm] + Ubiquinone-8 [cytosol]
   Genes: k141_101_335
   MetaNetX MNXR97031

5. Glycerol-3-phosphate dehydrogenase (ubiquinone-8) (G3PD5)
   Glycerol 3-phosphate + Ubiquinone-8 => Dihydroxyacetone phosphate + Ubiquinol-8  (cytosol)
   Genes: k141_85_317
   Rhea 28751, 28752; MetaNetX MNXR99880

6. Hydrogenase (ubiquinone-8: 2 protons) (periplasm) (HYD1pp)
   Hydrogen [cytosol] + 2 H+ [cytosol] + Ubiquinone-8 [cytosol] => 2 H+ [periplasm] + Ubiquinol-8 [cytosol]
   Genes: k141_4_229
   Rhea 29059, 29060; MetaNetX MNXR100753

7. L-Lactate dehydrogenase (ubiquinone) (L_LACD2), EC 1.1.2.3
   L-Lactate + Ubiquinone-8 => Pyruvate + Ubiquinol-8  (cytosol)
   Genes: k141_23_24
   MetaNetX MNXR101273

8. Pyruvate oxidase (POX)
   H2O + Pyruvate + Ubiquinone-8 => Acetate + CO2 + Ubiquinol-8  (cytosol)
   Genes: k141_97_13
   Rhea 29167, 29168; MetaNetX MNXR103067

9. NADH dehydrogenase (ubiquinone-8 & 3 protons) (periplasm) (NADH16pp), EC 1.6.5.3
   4 H+ [cytosol] + Nicotinamide adenine dinucleotide - reduced [cytosol] + Ubiquinone-8 [cytosol] => 3 H+ [periplasm] + Nicotinamide adenine dinucleotide [cytosol] + Ubiquinol-8 [cytosol]
   Genes: (k141_4_223 and k141_4_225 and k141_4_227 and k141_4_228 and k141_4_229 and k141_4_230 and k141_86_35) or (k141_4_221 and k141_4_223 and k141_4_225 and k141_4_227 and k141_4_228 and k141_4_229 and k141_4_230 and k141_86_35) or (k141_4_221 and k141_4_223 and k141_4_224 and k141_4_225 and k141_4_228 and k141_4_229 and k141_4_230 and k141_86_33 and k141_86_35)
   MetaNetX MNXR101864

10. NADH dehydrogenase (demethylmenaquinone-8 & 3 protons) (periplasm) (NADH18pp), EC 1.6.5.3
   2-Demethylmenaquinone 8 [cytosol] + 4 H+ [cytosol] + Nicotinamide adenine dinucleotide - reduced [cytosol] => 2-Demethylmenaquinol 8 [cytosol] + 3 H+ [periplasm] + Nicotinamide adenine dinucleotide [cytosol]
   Genes: (k141_4_223 and k141_4_225 and k141_4_227 and k141_4_228 and k141_4_229 and k141_4_230 and k141_86_35) or (k141_4_221 and k141_4_223 and k141_4_225 and k141_4_227 and k141_4_228 and k141_4_229 and k141_4_230 and k141_86_35)
   MetaNetX MNXR101866

11. NADH dehydrogenase (ubiquinone-8 ) (NADH5)
   H+ + Nicotinamide adenine dinucleotide - reduced + Ubiquinone-8 => Nicotinamide adenine dinucleotide + Ubiquinol-8  (cytosol)
   Genes: k141_19_52 or k141_4_221 or (k141_4_222 and k141_4_223 and k141_4_225 and k141_4_227 and k141_4_228 and k141_4_229 and k141_86_33 and k141_86_35)
   Rhea 29107, 29108; MetaNetX MNXR101872

12. NADH dehydrogenase (demethylmenaquinone-8 & 0 protons) (NADH9)
   2-Demethylmenaquinone 8 + H+ + Nicotinamide adenine dinucleotide - reduced => 2-Demethylmenaquinol 8 + Nicotinamide adenine dinucleotide  (cytosol)
   Genes: k141_19_52 or (k141_4_223 and k141_4_225 and k141_4_227 and k141_4_228 and k141_4_229 and k141_86_35) or (k141_4_222 and k141_4_223 and k141_4_225 and k141_4_227 and k141_4_228 and k141_4_229 and k141_86_33 and k141_86_35)
   Rhea 30507, 30508; MetaNetX MNXR101876

13. NAD transhydrogenase (NADTRHD), EC 1.6.1.1, 1.6.1.2, 1.6.1.3
   Nicotinamide adenine dinucleotide + Nicotinamide adenine dinucleotide phosphate - reduced => Nicotinamide adenine dinucleotide - reduced + Nicotinamide adenine dinucleotide phosphate  (cytosol)
   Genes: k141_19_57 or k141_23_13 or k141_28_14
   Rhea 11692, 11693; KEGG R00112; MetaNetX MNXR101898

14. Nitrite Reductase (NADH) (NTRIR2x), EC 1.7.1.15, 1.7.1.4
   5 H+ + 3 Nicotinamide adenine dinucleotide - reduced + Nitrite => 2 H2O + 3 Nicotinamide adenine dinucleotide + Ammonium  (cytosol)
   Genes: k141_115_52
   Rhea 24628, 24629; KEGG R00787; MetaNetX MNXR102062

15. Polyphosphate kinase (PPK)
   ATP + Phosphate => ADP + Diphosphate  (cytosol)
   Genes: k141_42_161 or k141_59_5 or k141_77_97

16. Polyphosphate kinase (PPK2)
   ATP + Diphosphate => ADP + Inorganic triphosphate  (cytosol)
   Genes: k141_42_161 or k141_59_5 or k141_77_97

17. Quinol monooxygenase (Ubiquinol-8) (QMO2)
   2 O2 + Ubiquinol-8 => 2 H+ + 2 Superoxide anion + Ubiquinone-8  (cytosol)
   Rhea 29175, 29176; MetaNetX MNXR103392

18. Succinate dehyrdogenase (SUCD4)
   Flavin adenine dinucleotide reduced + Ubiquinone-8 => Flavin adenine dinucleotide oxidized + Ubiquinol-8  (cytosol)
   Genes: k141_97_25
   MetaNetX MNXR104630

19. Succinate dehydrogenase (irreversible) (SUCDi)
   Ubiquinone-8 + Succinate => Fumarate + Ubiquinol-8  (cytosol)
   Genes: k141_95_89 or (k141_1_89 and k141_95_89)
   Rhea 29187, 29188; MetaNetX MNXR99641

20. NAD(P) transhydrogenase (periplasm) (THD2pp), EC 1.6.1.1
   2 H+ [periplasm] + Nicotinamide adenine dinucleotide - reduced [cytosol] + Nicotinamide adenine dinucleotide phosphate [cytosol] => 2 H+ [cytosol] + Nicotinamide adenine dinucleotide [cytosol] + Nicotinamide adenine dinucleotide phosphate - reduced [cytosol]
   Genes: k141_28_14
   MetaNetX MNXR104805

21. Thioredoxin reductase (NADPH) (TRDR), EC 1.6.4.5, 1.8.1.9
   H+ + Nicotinamide adenine dinucleotide phosphate - reduced + Oxidized thioredoxin => Nicotinamide adenine dinucleotide phosphate + Reduced thioredoxin  (cytosol)
   Genes: k141_21_47 or k141_77_10 or k141_7_126 or k141_87_14 or k141_93_120 or (k141_21_47 and k141_87_14) or (k141_87_14 and k141_93_120)
   KEGG R02016; MetaNetX MNXR104766

22. Cytochrome oxidase bd (menaquinol-8: 2 protons) (periplasm) (CYTBD2pp)
   2 H+ [cytosol] + Menaquinol 8 [cytosol] + 0.5 O2 [cytosol] => H2O [cytosol] + 2 H+ [periplasm] + Menaquinone 8 [cytosol]
   Genes: k141_101_335 or (k141_101_335 and k141_79_82)
   MetaNetX MNXR97032

23. Glycerol-3-phosphate dehydrogenase (menaquinone-8) (G3PD6)
   Glycerol 3-phosphate + Menaquinone 8 => Dihydroxyacetone phosphate + Menaquinol 8  (cytosol)
   Genes: k141_85_317
   Rhea 29223, 29224; MetaNetX MNXR99881

24. L-Lactate dehydrogenase (menaquinone) (L_LACD3), EC 1.1.2.3
   L-Lactate + Menaquinone 8 => Menaquinol 8 + Pyruvate  (cytosol)
   Genes: k141_23_24
   MetaNetX MNXR101275

25. NADH dehydrogenase (menaquinone-8 & 0 protons) (NADH10)
   H+ + Menaquinone 8 + Nicotinamide adenine dinucleotide - reduced => Menaquinol 8 + Nicotinamide adenine dinucleotide  (cytosol)
   Genes: k141_19_52 or (k141_4_223 and k141_4_225 and k141_4_227 and k141_4_228 and k141_4_229 and k141_86_35) or (k141_4_222 and k141_4_223 and k141_4_225 and k141_4_227 and k141_4_228 and k141_4_229 and k141_86_33 and k141_86_35)
   Rhea 29243, 29244; MetaNetX MNXR101863

26. NADH dehydrogenase (menaquinone-8 & 3 protons) (periplasm) (NADH17pp), EC 1.6.5.3
   4 H+ [cytosol] + Menaquinone 8 [cytosol] + Nicotinamide adenine dinucleotide - reduced [cytosol] => 3 H+ [periplasm] + Menaquinol 8 [cytosol] + Nicotinamide adenine dinucleotide [cytosol]
   Genes: (k141_4_223 and k141_4_225 and k141_4_227 and k141_4_228 and k141_4_229 and k141_4_230 and k141_86_35) or (k141_4_221 and k141_4_223 and k141_4_225 and k141_4_227 and k141_4_228 and k141_4_229 and k141_4_230 and k141_86_35)
   MetaNetX MNXR101865

Genes: k141_77_320, k141_77_327, k141_77_328, k141_77_323, k141_77_325, k141_115_91, k141_101_335, k141_79_82, k141_85_317, k141_4_229, k141_23_24, k141_19_52, k141_4_223, k141_4_225, k141_4_227, k141_4_228, k141_86_35, k141_4_222, k141_86_33, k141_4_230, k141_4_221, k141_4_224, k141_19_57, k141_23_13, k141_28_14, k141_115_52, k141_97_13, k141_42_161, k141_59_5, k141_77_97, k141_97_25, k141_95_89, k141_1_89, k141_21_47, k141_77_10, k141_7_126, k141_87_14, k141_93_120